1736318.0 (lanl/friendlyNets): Glycerolipid metabolism
Organism: Pseudorhodoferax sp. Leaf274
3 reactions and 16 genes.
The model file names no subsystems; reactions are grouped by the subsystem or pathway that their identifiers have in BiGG, VMH, KEGG or MetaCyc, so a group may be only a fragment of its pathway.

- ATP + Glycerol → ADP + H+ + Glycerol-3-phosphate in the cytosol. ATP:glycerol 3-phosphotransferase (EC 2.7.1.30), encoded by WP_056897881.1.
- NAD + Glycerol ⇌ D-Glyceraldehyde + NADH + H+ in the cytosol. Glycerol:NAD+ oxidoreductase (EC 1.1.1.-, 1.1.1.1, 1.1.1.21), encoded by WP_082525062.1 or WP_056898896.1 or WP_056900650.1 or WP_056899717.1 or WP_056901885.1 or WP_056899358.1 or WP_056901873.1 or WP_200930582.1 or WP_056901876.1 or WP_056901677.1.
- H2O + NAD + D-Glyceraldehyde → NADH + 2 H+ + Glycerate in the cytosol. D-Glyceraldehyde:NAD+ oxidoreductase (EC 1.2.1.3), encoded by WP_056899529.1 or WP_056899718.1 or WP_056898916.1 or WP_056900924.1 or WP_056902483.1.